D-Alanine metabolism in Weissella cibaria
Subsystem of 137591.34 (emmamglass/ProbioticsAndWomensHealth), a genome-scale metabolic model of Weissella cibaria. It holds 4 reactions and 8 genes.
The model file names no subsystems; reactions are grouped by the subsystem or pathway that their identifiers have in BiGG, VMH, KEGG or MetaCyc, so a group may be only a fragment of its pathway.
Identifiers like wcb:AO080_09860 are KEGG genes, often of other species, which seem to stand in for this genome's matching genes.

reaction | equation | compartment | EC | gene rule | PMID
ALAR | L-Alanine <=> D-Alanine | cytosol | 5.1.1.1 | wcb:AO080_09860 or wcb:AO080_00630 or rrs:RoseRS_2559 | -
ALAALAr | ATP + 2 D-Alanine => ADP + Phosphate + Ala-Ala + H+ | cytosol | 6.3.2.4 | wcb:AO080_04970 or csu:CSUB_C0972 | -
D-Alanine:poly(ribitol phosphate) ligase (AMP-forming) | (Ribitol phosphate)n + ATP + D-Alanine <=> O-D-Alanyl-poly(ribitol phosphate) + AMP + PPi + H+ | cytosol | 6.1.1.13 | wcb:AO080_00610 or wcb:AO080_00600 | -
D-Alanine Aminotransferase | 2-Oxoglutarate + D-Alanine <=> D-Glutamate + Pyruvate | cytosol | 2.6.1.21 | wcb:AO080_00345 | -